Respiratory chain in an organism or community that the file does not name
Subsystem of AalgeraePRA109 (maureencarey/paradigm), a genome-scale metabolic model of an organism or community that the file does not name. It holds 3 reactions.
The model file names no subsystems; reactions are grouped by the subsystem or pathway that their identifiers have in BiGG, VMH, KEGG or MetaCyc, so a group may be only a fragment of its pathway.

1. BC10 new
   2 Ferricytochrome c-553 [cytoplasm] + 2 H+ [cytoplasm] + Menaquinol 6 [cytoplasm] → 2 Ferrocytochrome c-553 [cytoplasm] + 4 H+ [extracellular] + Menaquinone 6 [cytoplasm]
   MetaNetX MNXR96216

2. CYOO HP
   4 Ferrocytochrome c-553 [cytoplasm] + 5.98 H+ [cytoplasm] + O2 [cytoplasm] → 4 Ferricytochrome c-553 [cytoplasm] + 1.99 H2O [cytoplasm] + 2 H+ [extracellular] + 0.005 Superoxide anion [cytoplasm]
   MetaNetX MNXR96972

3. NDH 1
   3 H+ [cytoplasm] + Menaquinone 6 [cytoplasm] + NADPH [cytoplasm] → 2 H+ [extracellular] + Menaquinol 6 [cytoplasm] + NADP+ [cytoplasm]
   MetaNetX MNXR101927